Pathway: Carbapenem biosynthesis - Burkholderia cepacia ATCC 25416
KEGG pathway bcep00332
Organism: Burkholderia cepacia ATCC 25416 (Prokaryotes > Bacteria > Betaproteobacteria > Burkholderia)
Genes are placed on KEGG's reference pathway by orthology. The organism may not use every step.
Class: Metabolism > Biosynthesis of other secondary metabolites

Reactions
L-Glutamate => L-Glutamyl 5-phosphate. ATP + L-Glutamate <=> ADP + L-Glutamyl 5-phosphate (R00239, EC 2.7.2.11). Catalysed by glutamate 5-kinase: APZ15_06490.
L-Glutamyl 5-phosphate => L-Glutamate 5-semialdehyde. L-Glutamate 5-semialdehyde + Orthophosphate + NADP+ <=> L-Glutamyl 5-phosphate + NADPH + H+ (R03313, EC 1.2.1.41). Catalysed by glutamate-5-semialdehyde dehydrogenase: APZ15_06860.
